Arnold2014_fum2_Cntl_Loopless_100140 (HAHerrmann/FluxSamplingCol0Fum2): isoleucine synthesis
Organism: Arabidopsis thaliana
6 reactions and 9 genes.

reaction | equation | compartment | EC | gene rule | PMID
ThrDA_h: Thr dehydratase | Threonine -> 2-Oxobutanoate + Ammonia | chloroplast | 4.3.1.19 | 4*(OMR1) | -
ALS2_h: AL synthase | 2-(alpha-Hydroxyethyl)thiamine diphosphate + 2-Oxobutanoate -> ThPP, Thiamine pyrophosphate + 2-Aceto-2-hydroxybutanoate | chloroplast | 2.2.1.6 | 2*(CSR1) | -
KARI1_h: Ketol-acid reductoisomerase | 2-Aceto-2-hydroxybutanoate <-> (R)-3-Hydroxy-3-methyl-2-oxopentanoate | chloroplast | 1.1.1.86 | AT3G58610 | -
KARI2_h: Ketol-acid reductoisomerase | H+, proton + NADPH + (R)-3-Hydroxy-3-methyl-2-oxopentanoate -> 2,3-Dihydroxy-3-methylpentanoate + NADP+ | chloroplast | 1.1.1.86 | AT3G58610 | -
DHADA1_h: DH-acid dehydratase | 2,3-Dihydroxy-3-methylpentanoate -> H2O, water + 3-Methyl-2-oxopentanoate | chloroplast | 4.2.1.9 | AT3G23940 | -
BAATA1_h: B.-chain-aa transaminase | 3-Methyl-2-oxopentanoate + Glutamate <-> alpha-Ketoglutarate, 2-Oxoglutarate + Isoleucine | chloroplast | 2.6.1.42 | BCAT3 or BCAT-2 or ATBCAT-5 | -